Pathway: Carbon fixation pathways in prokaryotes - Mycobacterium canettii CIPT 140060008
KEGG pathway mcq00720
Organism: Mycobacterium canettii CIPT 140060008 (Prokaryotes > Bacteria > Actinomycetota > Mycobacterium)
The steps and any description are KEGG's general ones. This genome's genes are matched to them by orthology.
Class: Metabolism > Energy metabolism

Phosphate acetyltransferase-acetate kinase pathway, acetyl-CoA => acetate (module M00579, complete in this genome):
(1) Acetyl-CoA <=> Acetyl phosphate. Acetyl-CoA + Orthophosphate <=> CoA + Acetyl phosphate (R00230, EC 2.3.1.8). Catalysed by phosphate acetyltransferase: pta (BN44_10449).
(2) Acetyl phosphate <=> Acetate. ATP + Acetate <=> ADP + Acetyl phosphate (R00315, EC 2.7.2.1). Catalysed by acetate kinase: ackA (BN44_10450).

Reductive citrate cycle (Arnon-Buchanan cycle) (module M00173, partly present):
(1) Acetyl-CoA => Pyruvate. 2 Reduced ferredoxin + Acetyl-CoA + CO2 + 2 H+ <=> 2 Oxidized ferredoxin + Pyruvate + CoA (R01196, EC 1.2.7.11). Catalysed by 2-oxoglutarate/2-oxoacid ferredoxin oxidoreductase subunit alpha: BN44_50438; 2-oxoglutarate/2-oxoacid ferredoxin oxidoreductase subunit beta: BN44_50437.
(2) Pyruvate => Phosphoenolpyruvate. ATP + Pyruvate + Orthophosphate <=> AMP + Phosphoenolpyruvate + Diphosphate (R00206, EC 2.7.9.1). Catalysed by pyruvate, orthophosphate dikinase: ppdK (BN44_11254).
(3) Phosphoenolpyruvate => Oxaloacetate. Reaction R00345. No gene is listed for this step.
* Alternative to steps 2-3: Pyruvate => Oxaloacetate. ATP + Pyruvate + HCO3- <=> ADP + Orthophosphate + Oxaloacetate (R00344, EC 6.4.1.1). Catalysed by pyruvate carboxylase: pca (BN44_60448).
(4) Oxaloacetate => (S)-Malate. (S)-Malate + NAD+ <=> Oxaloacetate + NADH + H+ (R00342, EC 1.1.1.37). Catalysed by malate dehydrogenase: mdh (BN44_11386).
(5) (S)-Malate <=> Fumarate. (S)-Malate <=> Fumarate + H2O (R01082, EC 4.2.1.2). Catalysed by fumarate hydratase, class II: fum (BN44_11222).
(6) Fumarate <=> Succinate. Quinone + Succinate <=> Hydroquinone + Fumarate (R02164, EC 1.3.5.1). Catalysed by succinate dehydrogenase flavoprotein subunit: BN44_10285, sdhA (BN44_70114); succinate dehydrogenase iron-sulfur subunit: BN44_10284, sdhB (BN44_70115); succinate dehydrogenase cytochrome b subunit: sdhC (BN44_70112); succinate dehydrogenase membrane anchor subunit: sdhD (BN44_70113); succinate dehydrogenase flavoprotein subunit: frdA (BN44_20116); succinate dehydrogenase iron-sulfur subunit: frdB (BN44_20117); succinate dehydrogenase subunit C: frdC (BN44_20118); succinate dehydrogenase subunit D: frdD (BN44_20119).
(7) Succinate => Succinyl-CoA. ATP + Succinate + CoA <=> ADP + Orthophosphate + Succinyl-CoA (R00405, EC 6.2.1.5). Catalysed by succinyl-CoA synthetase alpha subunit: sucD (BN44_11052); succinyl-CoA synthetase beta subunit: sucC (BN44_11051).
(8) Succinyl-CoA => 2-Oxoglutarate. 2 Reduced ferredoxin + Succinyl-CoA + CO2 + 2 H+ <=> 2 Oxidized ferredoxin + 2-Oxoglutarate + CoA (R01197, EC 1.2.7.11, 1.2.7.3). Catalysed by 2-oxoglutarate/2-oxoacid ferredoxin oxidoreductase subunit alpha: BN44_50438; 2-oxoglutarate/2-oxoacid ferredoxin oxidoreductase subunit beta: BN44_50437.
(9) 2-Oxoglutarate => Isocitrate. Isocitrate + NADP+ <=> 2-Oxoglutarate + CO2 + NADPH + H+ (R00267, EC 1.1.1.42). Catalysed by isocitrate dehydrogenase: icd (BN44_10083), icd (BN44_70139).
(10) Isocitrate => cis-Aconitate. Isocitrate <=> cis-Aconitate + H2O (R01900, EC 4.2.1.3). Catalysed by aconitate hydratase A / 2-methylisocitrate dehydratase: acnA (BN44_20030).
(11) cis-Aconitate => Citrate. Citrate <=> cis-Aconitate + H2O (R01325, EC 4.2.1.3). Catalysed by aconitate hydratase A / 2-methylisocitrate dehydratase: acnA.
(12) Citrate => (3S)-Citryl-CoA. Reaction R01322. No gene is listed for this step.
(13) (3S)-Citryl-CoA => Oxaloacetate + Acetyl-CoA. Reaction R00354. No gene is listed for this step.

Further reactions:
* Acetyl-CoA => Malonyl-CoA. ATP + Acetyl-CoA + HCO3- <=> ADP + Orthophosphate + Malonyl-CoA (R00742, EC 6.4.1.2). Catalysed by acetyl-CoA carboxylase biotin carboxyl carrier protein: TB7 (BN44_60741).
* (S)-Methylmalonyl-CoA => (R)-Methylmalonyl-CoA. (R)-Methylmalonyl-CoA <=> (S)-Methylmalonyl-CoA (R02765, EC 5.1.99.1). Catalysed by methylmalonyl-CoA/ethylmalonyl-CoA epimerase: BN44_11487.
* (R)-Methylmalonyl-CoA <=> Succinyl-CoA (R00833, EC 5.4.99.2). Catalysed by methylmalonyl-CoA mutase: mutA (BN44_20050), mutB (BN44_20051).
* Acetoacetyl-CoA => Acetyl-CoA. 2 Acetyl-CoA <=> CoA + Acetoacetyl-CoA (R00238, EC 2.3.1.9). Catalysed by acetyl-CoA C-acetyltransferase: fadA (BN44_10280), fadA (BN44_10940), BN44_11000, ltp (BN44_110011), fadA (BN44_11190), fadA (BN44_11488), BN44_40130.
* 10-Formyltetrahydrofolate => 5,10-Methenyltetrahydrofolate. 5,10-Methenyltetrahydrofolate + H2O <=> 10-Formyltetrahydrofolate + H+ (R01655, EC 3.5.4.9). Catalysed by methylenetetrahydrofolate dehydrogenase (NADP+) / methenyltetrahydrofolate cyclohydrolase: folD (BN44_80015).
* 5,10-Methenyltetrahydrofolate => 5,10-Methylenetetrahydrofolate. 5,10-Methylenetetrahydrofolate + NADP+ <=> 5,10-Methenyltetrahydrofolate + NADPH (R01220, EC 1.5.1.5). Catalysed by methylenetetrahydrofolate dehydrogenase (NADP+) / methenyltetrahydrofolate cyclohydrolase: folD.
* Acetate => Acetyl-CoA. ATP + Acetate + CoA <=> AMP + Diphosphate + Acetyl-CoA (R00235, EC 6.2.1.1). Catalysed by acetyl-CoA synthetase: acs (BN44_120063).

Modules complete in this genome:
* Phosphate acetyltransferase-acetate kinase pathway, acetyl-CoA => acetate (M00579)
